Glycolysis / Gluconeogenesis in Helicobacter pullorum MIT 98 5489
Subsystem of EMBL GEMs Helicobacter pullorum MIT 98 5489, a genome-scale metabolic model of Helicobacter pullorum MIT 98 5489. It holds 10 reactions and 13 genes.
The model file names no subsystems; reactions are grouped by the subsystem or pathway that their identifiers have in BiGG, VMH, KEGG or MetaCyc, so a group may be only a fragment of its pathway.

reaction | equation | compartment | EC | gene rule | PMID
ALCD2y: Alcohol dehydrogenase (ethanol, NADP) | Ethanol + NADP+ <-> Acetaldehyde + H+ + NADPH | cytosol | 1.1.1.1, 1.1.1.184, 1.1.1.2 | WP_005022605.1 | -
ENO: Enolase | D-Glycerate 2-phosphate <-> H2O + Phosphoenolpyruvate | cytosol | 4.2.1.11 | WP_005022372.1 | -
FBA: Fructose-bisphosphate aldolase | D-Fructose 1,6-bisphosphate <-> Dihydroxyacetone phosphate + Glyceraldehyde 3-phosphate | cytosol | 4.1.2.13 | EL247_RS02395 [WP_005022451_1] | -
TPI: Triose-phosphate isomerase | Dihydroxyacetone phosphate <-> Glyceraldehyde 3-phosphate | cytosol | 5.3.1.1 | EL247_RS07285 [WP_005021311_1] | -
GAPD: Glyceraldehyde-3-phosphate dehydrogenase | Glyceraldehyde 3-phosphate + NAD+ + Phosphate <-> 3-Phospho-D-glyceroyl phosphate + H+ + NADH | cytosol | 1.2.1.59 | WP_005022667.1 or gap [WP_005023281_1] | -
PGK: Phosphoglycerate kinase | 3-Phospho-D-glycerate + ATP <-> 3-Phospho-D-glyceroyl phosphate + ADP | cytosol | 2.7.2.3 | WP_040499922.1 | -
FBP: Fructose-bisphosphatase | D-Fructose 1,6-bisphosphate + H2O -> D-Fructose 6-phosphate + Phosphate | cytosol | 3.1.3.11 | WP_080542622.1 | -
PGI: Glucose-6-phosphate isomerase | D-Glucose 6-phosphate <-> D-Fructose 6-phosphate | cytosol | 5.3.1.9 | WP_005023282.1 | -
PGM: Phosphoglycerate mutase | D-Glycerate 2-phosphate <-> 3-Phospho-D-glycerate | cytosol | 5.4.2.12 | WP_005021878.1 or WP_005022629.1 | -
PPS: Phosphoenolpyruvate synthase | ATP + H2O + Pyruvate -> AMP + 2 H+ + Phosphoenolpyruvate + Phosphate | cytosol | 2.7.9.2 | WP_005022538.1 or WP_005022872.1 | -

Genes: WP_005022605.1, WP_005022372.1, EL247_RS02395, WP_080542622.1, WP_005022667.1, gap, WP_005023282.1, WP_040499922.1, WP_005021878.1, WP_005022629.1, WP_005022538.1, WP_005022872.1, EL247_RS07285